# Carbon metabolism - Amycolatopsis bartoniae
KEGG pathway abar01200
Organism: Amycolatopsis bartoniae (Prokaryotes > Bacteria > Actinomycetota > Amycolatopsis)
The steps and any description are KEGG's general ones. This genome's genes are matched to them by orthology.
Class: Pathway map

Pentose phosphate pathway (Pentose phosphate cycle) (module M00004, complete in this genome)
1. beta-D-Glucose 6-phosphate => D-Glucono-1,5-lactone 6-phosphate. beta-D-Glucose 6-phosphate + NADP+ <=> D-Glucono-1,5-lactone 6-phosphate + NADPH + H+ (R02736, EC 1.1.1.363, 1.1.1.49). Catalysed by glucose-6-phosphate 1-dehydrogenase: zwf (AMYBAR_004236). Alternatively: beta-D-Glucose 6-phosphate + NAD+ <=> D-Glucono-1,5-lactone 6-phosphate + NADH + H+ (R10907, EC 1.1.1.363). Catalysed by glucose-6-phosphate 1-dehydrogenase: zwf.
2. D-Glucono-1,5-lactone 6-phosphate => 6-Phospho-D-gluconate. D-Glucono-1,5-lactone 6-phosphate + H2O <=> 6-Phospho-D-gluconate (R02035, EC 3.1.1.31). Catalysed by 6-phosphogluconolactonase: pgl (AMYBAR_004238); 6-phosphogluconolactonase: AMYBAR_002224, AMYBAR_004821.
3. 6-Phospho-D-gluconate => D-Ribulose 5-phosphate. 6-Phospho-D-gluconate + NADP+ <=> D-Ribulose 5-phosphate + CO2 + NADPH + H+ (R01528, EC 1.1.1.44). Catalysed by 6-phosphogluconate dehydrogenase: gndA (AMYBAR_007051). Alternatively: 6-Phospho-D-gluconate + NAD+ <=> D-Ribulose 5-phosphate + CO2 + NADH + H+ (R10221, EC 1.1.1.343). Catalysed by 6-phosphogluconate dehydrogenase: gndA.
4. D-Ribulose 5-phosphate <=> D-Xylulose 5-phosphate (R01529, EC 5.1.3.1). Catalysed by ribulose-phosphate 3-epimerase: rpe (AMYBAR_004271).
5. From the product of step 3: D-Ribulose 5-phosphate <=> D-Ribose 5-phosphate. D-Ribose 5-phosphate <=> D-Ribulose 5-phosphate (R01056, EC 5.3.1.6). Catalysed by ribose 5-phosphate isomerase B: AMYBAR_001670.
6. D-Ribose 5-phosphate + D-Xylulose 5-phosphate <=> Sedoheptulose 7-phosphate + D-Glyceraldehyde 3-phosphate. Sedoheptulose 7-phosphate + D-Glyceraldehyde 3-phosphate <=> D-Ribose 5-phosphate + D-Xylulose 5-phosphate (R01641, EC 2.2.1.1). Catalysed by transketolase: tkt (AMYBAR_004233), AMYBAR_005816.
7. Sedoheptulose 7-phosphate + D-Glyceraldehyde 3-phosphate <=> D-Erythrose 4-phosphate + D-Fructose 6-phosphate (R08575, EC 2.2.1.2). Catalysed by transaldolase: tal (AMYBAR_004234).
8. D-Erythrose 4-phosphate + D-Xylulose 5-phosphate <=> D-Fructose 6-phosphate + D-Glyceraldehyde 3-phosphate. D-Fructose 6-phosphate + D-Glyceraldehyde 3-phosphate <=> D-Erythrose 4-phosphate + D-Xylulose 5-phosphate (R01067, EC 2.2.1.1). Catalysed by transketolase: tkt, AMYBAR_005816.
9. D-Fructose 6-phosphate <=> alpha-D-Glucose 6-phosphate. alpha-D-Glucose 6-phosphate <=> D-Fructose 6-phosphate (R13199, EC 5.3.1.9). Catalysed by glucose-6-phosphate isomerase: AMYBAR_004235.
10. alpha-D-Glucose 6-phosphate <=> beta-D-Glucose 6-phosphate (R02739, EC 5.3.1.9). Catalysed by glucose-6-phosphate isomerase: AMYBAR_004235.

Glycolysis (Embden-Meyerhof pathway), glucose => pyruvate (module M00001, complete in this genome)
1. alpha-D-Glucose => alpha-D-Glucose 6-phosphate. ATP + alpha-D-Glucose <=> ADP + alpha-D-Glucose 6-phosphate (R01786, EC 2.7.1.2). Catalysed by glucokinase: AMYBAR_004525, AMYBAR_005671. Alternatively: Polyphosphate + alpha-D-Glucose <=> Polyphosphate + alpha-D-Glucose 6-phosphate (R02189, EC 2.7.1.63). Catalysed by polyphosphate glucokinase: AMYBAR_005503.
2. alpha-D-Glucose 6-phosphate <=> D-Fructose 6-phosphate. Reaction R13199 (AMYBAR_004235), as in step 9 of module M00004.
3. D-Fructose 6-phosphate => D-Fructose 1,6-bisphosphate. ATP + D-Fructose 6-phosphate <=> ADP + D-Fructose 1,6-bisphosphate (R00756, EC 2.7.1.11). Catalysed by ATP-dependent phosphofructokinase / diphosphate-dependent phosphofructokinase: AMYBAR_005620.
4. D-Fructose 1,6-bisphosphate <=> Glycerone phosphate + D-Glyceraldehyde 3-phosphate (R01068, EC 4.1.2.13). Catalysed by fructose-bisphosphate aldolase, class II: AMYBAR_004523, AMYBAR_005021, fbaA (AMYBAR_007187).
5. Glycerone phosphate <=> D-Glyceraldehyde 3-phosphate. D-Glyceraldehyde 3-phosphate <=> Glycerone phosphate (R01015, EC 5.3.1.1). Catalysed by triosephosphate isomerase (TIM): tpiA (AMYBAR_004242).
6. D-Glyceraldehyde 3-phosphate <=> 3-Phospho-D-glyceroyl phosphate. D-Glyceraldehyde 3-phosphate + Orthophosphate + NAD+ <=> 3-Phospho-D-glyceroyl phosphate + NADH + H+ (R01061, EC 1.2.1.12). Catalysed by glyceraldehyde 3-phosphate dehydrogenase (phosphorylating): gap (AMYBAR_004244), gap (AMYBAR_004932).
7. 3-Phospho-D-glyceroyl phosphate <=> 3-Phospho-D-glycerate. ATP + 3-Phospho-D-glycerate <=> ADP + 3-Phospho-D-glyceroyl phosphate (R01512, EC 2.7.2.3). Catalysed by phosphoglycerate kinase: AMYBAR_004243.
8. 3-Phospho-D-glycerate <=> 2-Phospho-D-glycerate. 2-Phospho-D-glycerate <=> 3-Phospho-D-glycerate (R01518, EC 5.4.2.11). Catalysed by 2,3-bisphosphoglycerate-dependent phosphoglycerate mutase: AMYBAR_000410.
9. 2-Phospho-D-glycerate <=> Phosphoenolpyruvate. 2-Phospho-D-glycerate <=> Phosphoenolpyruvate + H2O (R00658, EC 4.2.1.11). Catalysed by enolase 1/2/3: eno (AMYBAR_006481).
10. Phosphoenolpyruvate => Pyruvate. ATP + Pyruvate <=> ADP + Phosphoenolpyruvate (R00200, EC 2.7.1.40). Catalysed by pyruvate kinase: pyk (AMYBAR_005615).

Citrate cycle (TCA cycle, Krebs cycle) (module M00009, complete in this genome)
1. Acetyl-CoA + Oxaloacetate <=> Citrate. Citrate + CoA <=> Acetyl-CoA + H2O + Oxaloacetate (R00351, EC 2.3.3.1). Catalysed by citrate synthase: AMYBAR_001989, AMYBAR_002584, AMYBAR_006697, AMYBAR_006716.
2. Citrate => Isocitrate. Citrate <=> cis-Aconitate + H2O (R01325, EC 4.2.1.3). Catalysed by aconitate hydratase A / 2-methylisocitrate dehydratase: AMYBAR_002828. Then: Isocitrate <=> cis-Aconitate + H2O (R01900, EC 4.2.1.3). Catalysed by aconitate hydratase A / 2-methylisocitrate dehydratase: AMYBAR_002828. Alternatively: Citrate <=> Isocitrate (R01324, EC 4.2.1.3). Catalysed by aconitate hydratase A / 2-methylisocitrate dehydratase: AMYBAR_002828.
3. Isocitrate => 2-Oxoglutarate. Isocitrate + NADP+ <=> Oxalosuccinate + NADPH + H+ (R01899, EC 1.1.1.42). Catalysed by isocitrate dehydrogenase: AMYBAR_000746. Then: Oxalosuccinate <=> 2-Oxoglutarate + CO2 (R00268, EC 1.1.1.42). Catalysed by isocitrate dehydrogenase: AMYBAR_000746. Alternatively: Isocitrate + NADP+ <=> 2-Oxoglutarate + CO2 + NADPH + H+ (R00267, EC 1.1.1.42). Catalysed by isocitrate dehydrogenase: AMYBAR_000746.
4. 2-Oxoglutarate + Enzyme N6-(lipoyl)lysine => [Dihydrolipoyllysine-residue succinyltransferase] S-succinyldihydrolipoyllysine. 2-Oxoglutarate + Thiamin diphosphate <=> 3-Carboxy-1-hydroxypropyl-ThPP + CO2 (R00621, EC 1.2.4.2). Catalysed by multifunctional 2-oxoglutarate metabolism enzyme: AMYBAR_006314. Then: 3-Carboxy-1-hydroxypropyl-ThPP + Enzyme N6-(lipoyl)lysine <=> [Dihydrolipoyllysine-residue succinyltransferase] S-succinyldihydrolipoyllysine + Thiamin diphosphate (R03316, EC 1.2.4.2). Catalysed by multifunctional 2-oxoglutarate metabolism enzyme: AMYBAR_006314. Alternatively: 2-Oxoglutarate + Enzyme N6-(lipoyl)lysine <=> [Dihydrolipoyllysine-residue succinyltransferase] S-succinyldihydrolipoyllysine + CO2 (R01700, EC 1.2.4.2). Catalysed by multifunctional 2-oxoglutarate metabolism enzyme: AMYBAR_006314.
5. [Dihydrolipoyllysine-residue succinyltransferase] S-succinyldihydrolipoyllysine => Succinyl-CoA + Enzyme N6-(dihydrolipoyl)lysine. Succinyl-CoA + Enzyme N6-(dihydrolipoyl)lysine <=> CoA + [Dihydrolipoyllysine-residue succinyltransferase] S-succinyldihydrolipoyllysine (R02570, EC 2.3.1.61). Catalysed by multifunctional 2-oxoglutarate metabolism enzyme: AMYBAR_006314.
6. Enzyme N6-(dihydrolipoyl)lysine => Enzyme N6-(lipoyl)lysine. Enzyme N6-(dihydrolipoyl)lysine + NAD+ <=> Enzyme N6-(lipoyl)lysine + NADH + H+ (R07618, EC 1.8.1.4). Catalysed by dihydrolipoyl dehydrogenase: lpdA (AMYBAR_005874), lpdA (AMYBAR_005973).
- Alternative to steps 4-5: 2-Oxoglutarate <=> Succinyl-CoA. 2 Reduced ferredoxin + Succinyl-CoA + CO2 + 2 H+ <=> 2 Oxidized ferredoxin + 2-Oxoglutarate + CoA (R01197, EC 1.2.7.11, 1.2.7.3). Catalysed by 2-oxoglutarate/2-oxoacid ferredoxin oxidoreductase subunit alpha: AMYBAR_000490; 2-oxoglutarate/2-oxoacid ferredoxin oxidoreductase subunit beta: AMYBAR_000489.
7. Succinyl-CoA <=> Succinate. ATP + Succinate + CoA <=> ADP + Orthophosphate + Succinyl-CoA (R00405, EC 6.2.1.5). Catalysed by succinyl-CoA synthetase alpha subunit: sucD (AMYBAR_000727), sucD (AMYBAR_005731); succinyl-CoA synthetase beta subunit: sucC (AMYBAR_000726), sucC (AMYBAR_005730).
8. Succinate <=> Fumarate. Quinone + Succinate <=> Hydroquinone + Fumarate (R02164, EC 1.3.5.1). Catalysed by succinate dehydrogenase flavoprotein subunit: sdhA (AMYBAR_000769), AMYBAR_005746; succinate dehydrogenase iron-sulfur subunit: AMYBAR_000768, AMYBAR_005745; succinate dehydrogenase cytochrome b subunit: sdhC (AMYBAR_000771); succinate dehydrogenase membrane anchor subunit: AMYBAR_000770.
9. Fumarate <=> (S)-Malate. (S)-Malate <=> Fumarate + H2O (R01082, EC 4.2.1.2). Catalysed by fumarate hydratase, class I: AMYBAR_005520; fumarate hydratase, class II: AMYBAR_006409.
10. (S)-Malate <=> Oxaloacetate. (S)-Malate + NAD+ <=> Oxaloacetate + NADH + H+ (R00342, EC 1.1.1.37). Catalysed by malate dehydrogenase: AMYBAR_002975.

Glyoxylate cycle (module M00012, complete in this genome)
1. Acetyl-CoA + Oxaloacetate <=> Citrate. Reaction R00351 (AMYBAR_001989, AMYBAR_002584, AMYBAR_006697, AMYBAR_006716), as in step 1 of module M00009.
2. Citrate => cis-Aconitate. Reaction R01325 (AMYBAR_002828), as in step 2 of module M00009.
3. cis-Aconitate => Isocitrate. Reaction R01900 (AMYBAR_002828), as in step 2 of module M00009.
4. Isocitrate => Glyoxylate. Isocitrate <=> Succinate + Glyoxylate (R00479, EC 4.1.3.1). Catalysed by isocitrate/methylisocitrate lyase: aceA (AMYBAR_001399).
5. Acetyl-CoA + Glyoxylate => (S)-Malate. (S)-Malate + CoA <=> Acetyl-CoA + H2O + Glyoxylate (R00472, EC 2.3.3.9). Catalysed by malate synthase: aceB (AMYBAR_001400), aceB (AMYBAR_001566). Alternatively: L-Malyl-CoA <=> Acetyl-CoA + Glyoxylate (R00473, EC 4.1.3.24). Catalysed by malyl-CoA/(S)-citramalyl-CoA lyase: AMYBAR_000058. Then: L-Malyl-CoA + H2O <=> (S)-Malate + CoA (R10612). No gene is listed for this reaction.
6. (S)-Malate <=> Oxaloacetate. Reaction R00342 (AMYBAR_002975), as in step 10 of module M00009.

Entner-Doudoroff pathway, glucose-6P => glyceraldehyde-3P + pyruvate (module M00008, complete in this genome)
1. beta-D-Glucose 6-phosphate => D-Glucono-1,5-lactone 6-phosphate. Reaction R02736 (zwf), as in step 1 of module M00004.
2. D-Glucono-1,5-lactone 6-phosphate => 6-Phospho-D-gluconate. Reaction R02035 (pgl, AMYBAR_002224, AMYBAR_004821), as in step 2 of module M00004.
3. 6-Phospho-D-gluconate => 2-Dehydro-3-deoxy-6-phospho-D-gluconate. 6-Phospho-D-gluconate <=> 2-Dehydro-3-deoxy-6-phospho-D-gluconate + H2O (R02036, EC 4.2.1.12). Catalysed by phosphogluconate dehydratase: edd (AMYBAR_005749).
4. 2-Dehydro-3-deoxy-6-phospho-D-gluconate <=> D-Glyceraldehyde 3-phosphate + Pyruvate (R05605, EC 4.1.2.14). Catalysed by 2-dehydro-3-deoxyphosphogluconate aldolase / (4S)-4-hydroxy-2-oxoglutarate aldolase: AMYBAR_001361, eda (AMYBAR_001955), eda (AMYBAR_005750).

Glycine cleavage system (module M00621, complete in this genome)
1. Glycine + Lipoylprotein <=> [Protein]-S8-aminomethyldihydrolipoyllysine + CO2 (R03425, EC 1.4.4.2). Catalysed by glycine cleavage system P protein (glycine dehydrogenase): gcvP (AMYBAR_005993).
2. [Protein]-S8-aminomethyldihydrolipoyllysine + Tetrahydrofolate <=> Dihydrolipoylprotein + 5,10-Methylenetetrahydrofolate + Ammonia (R04125, EC 2.1.2.10). Catalysed by glycine cleavage system T protein (aminomethyltransferase): gcvT (AMYBAR_005992).
3. Dihydrolipoylprotein => Lipoylprotein. Dihydrolipoylprotein + NAD+ <=> Lipoylprotein + NADH + H+ (R03815, EC 1.8.1.4). Catalysed by dihydrolipoyl dehydrogenase: lpdA.
4. From the substrate of step 2: Glycine + Tetrahydrofolate => Ammonia + 5,10-Methylenetetrahydrofolate. Glycine + Tetrahydrofolate + NAD+ <=> 5,10-Methylenetetrahydrofolate + Ammonia + CO2 + NADH + H+ (R01221, EC 1.4.1.27). Catalysed by glycine cleavage system P protein (glycine dehydrogenase): gcvP; dihydrolipoyl dehydrogenase: lpdA; glycine cleavage system T protein (aminomethyltransferase): gcvT; glycine cleavage system H protein: gcvH (AMYBAR_002796).

Serine biosynthesis, glycerate-3P => serine (module M00020, complete in this genome)
1. 3-Phospho-D-glycerate => 3-Phosphonooxypyruvate. 3-Phospho-D-glycerate + NAD+ <=> 3-Phosphonooxypyruvate + NADH + H+ (R01513, EC 1.1.1.95). Catalysed by D-3-phosphoglycerate dehydrogenase / 2-oxoglutarate reductase: serA (AMYBAR_001454).
2. 3-Phosphonooxypyruvate => O-Phospho-L-serine. O-Phospho-L-serine + 2-Oxoglutarate <=> 3-Phosphonooxypyruvate + L-Glutamate (R04173, EC 2.6.1.52). Catalysed by phosphoserine aminotransferase: serC (AMYBAR_006722).
3. O-Phospho-L-serine => L-Serine. O-Phospho-L-serine + H2O <=> L-Serine + Orthophosphate (R00582, EC 3.1.3.3). Catalysed by phosphoserine phosphatase: serB (AMYBAR_001354).

Propanoyl-CoA metabolism, propanoyl-CoA => succinyl-CoA (module M00741, complete in this genome)
1. Propanoyl-CoA => (S)-Methylmalonyl-CoA. ATP + Propanoyl-CoA + HCO3- <=> ADP + Orthophosphate + (S)-Methylmalonyl-CoA (R01859, EC 6.4.1.3). Catalysed by acetyl-CoA/propionyl-CoA/long-chain acyl-CoA carboxylase, biotin carboxylase, biotin carboxyl carrier protein: AMYBAR_000838; propionyl-CoA/long-chain acyl-CoA carboxylase carboxyl transferase subunit: AMYBAR_000850; acyl-CoA carboxylase epsilon subunit: AMYBAR_000849.
2. (S)-Methylmalonyl-CoA => (R)-Methylmalonyl-CoA. (R)-Methylmalonyl-CoA <=> (S)-Methylmalonyl-CoA (R02765, EC 5.1.99.1). Catalysed by methylmalonyl-CoA/ethylmalonyl-CoA epimerase: mce (AMYBAR_006158).
3. (R)-Methylmalonyl-CoA <=> Succinyl-CoA (R00833, EC 5.4.99.2). Catalysed by methylmalonyl-CoA mutase: AMYBAR_000823, scpA (AMYBAR_000824).

Cysteine biosynthesis, serine => cysteine (module M00021, complete in this genome)
1. L-Serine => O-Acetyl-L-serine. L-Serine + Acetyl-CoA <=> O-Acetyl-L-serine + CoA (R00586, EC 2.3.1.30). Catalysed by serine O-acetyltransferase: AMYBAR_005281.
2. O-Acetyl-L-serine + Hydrogen sulfide => L-Cysteine. O-Acetyl-L-serine + Hydrogen sulfide <=> L-Cysteine + Acetate (R00897, EC 2.5.1.47). Catalysed by cysteine synthase: AMYBAR_005283.

Reductive pentose phosphate cycle (Calvin cycle) (module M00165, partly present)
1. CO2 + D-Ribulose 1,5-bisphosphate => 3-Phospho-D-glycerate. Reaction R00024. No gene is listed for this step.
2. 3-Phospho-D-glycerate <=> 3-Phospho-D-glyceroyl phosphate. Reaction R01512 (AMYBAR_004243), as in step 7 of module M00001.
3. 3-Phospho-D-glyceroyl phosphate <=> D-Glyceraldehyde 3-phosphate. Reaction R01061 (gap), as in step 6 of module M00001.
4. D-Glyceraldehyde 3-phosphate <=> Glycerone phosphate. Reaction R01015 (tpiA), as in step 5 of module M00001.
5. D-Glyceraldehyde 3-phosphate + Glycerone phosphate <=> D-Fructose 1,6-bisphosphate. Reaction R01068 (AMYBAR_004523, AMYBAR_005021, fbaA), as in step 4 of module M00001.
6. D-Fructose 1,6-bisphosphate => D-Fructose 6-phosphate. D-Fructose 1,6-bisphosphate + H2O <=> D-Fructose 6-phosphate + Orthophosphate (R00762, EC 3.1.3.11). Catalysed by fructose-1,6-bisphosphatase II: glpX (AMYBAR_006406).
7. D-Fructose 6-phosphate + D-Glyceraldehyde 3-phosphate <=> D-Erythrose 4-phosphate + D-Xylulose 5-phosphate. Reaction R01067 (tkt, AMYBAR_005816), as in step 8 of module M00004.
8. D-Erythrose 4-phosphate + Glycerone phosphate => Sedoheptulose 1,7-bisphosphate. Sedoheptulose 1,7-bisphosphate <=> Glycerone phosphate + D-Erythrose 4-phosphate (R01829, EC 4.1.2.13). Catalysed by fructose-bisphosphate aldolase, class II: AMYBAR_004523, AMYBAR_005021, fbaA.
9. From the product of step 7: D-Erythrose 4-phosphate + D-Fructose 6-phosphate <=> Sedoheptulose 7-phosphate + D-Glyceraldehyde 3-phosphate. Reaction R08575 (tal), as in step 7 of module M00004.
10. From the product of step 8: Sedoheptulose 1,7-bisphosphate => Sedoheptulose 7-phosphate. Reaction R01845. No gene is listed for this step.
11. Sedoheptulose 7-phosphate + D-Glyceraldehyde 3-phosphate <=> D-Ribose 5-phosphate + D-Xylulose 5-phosphate. Reaction R01641 (tkt, AMYBAR_005816), as in step 6 of module M00004.
12. D-Ribose 5-phosphate <=> D-Ribulose 5-phosphate. Reaction R01056 (AMYBAR_001670), as in step 5 of module M00004.
13. From the product of step 11: D-Xylulose 5-phosphate <=> D-Ribulose 5-phosphate. Reaction R01529 (rpe), as in step 4 of module M00004.
14. D-Ribulose 5-phosphate => D-Ribulose 1,5-bisphosphate. Reaction R01523. No gene is listed for this step.

Ethylmalonyl pathway (module M00373, partly present)
1. Acetyl-CoA <=> Acetoacetyl-CoA. 2 Acetyl-CoA <=> CoA + Acetoacetyl-CoA (R00238, EC 2.3.1.9). Catalysed by acetyl-CoA C-acetyltransferase: AMYBAR_003878, AMYBAR_003941, AMYBAR_003954, AMYBAR_004051, AMYBAR_004092, AMYBAR_004664, AMYBAR_005532, AMYBAR_006157, AMYBAR_006280, AMYBAR_006440, AMYBAR_007291.
2. Acetoacetyl-CoA <=> (R)-3-Hydroxybutanoyl-CoA. (R)-3-Hydroxybutanoyl-CoA + NADP+ <=> Acetoacetyl-CoA + NADPH + H+ (R01977, EC 1.1.1.36). Catalysed by acetoacetyl-CoA reductase: AMYBAR_003890.
3. (R)-3-Hydroxybutanoyl-CoA <=> Crotonoyl-CoA. Reaction R03027. No gene is listed for this step.
4. Crotonoyl-CoA => (2S)-Ethylmalonyl-CoA. Reaction R09291. No gene is listed for this step.
5. (2S)-Ethylmalonyl-CoA <=> (2R)-Ethylmalonyl-CoA (R09979, EC 5.1.99.1). Catalysed by methylmalonyl-CoA/ethylmalonyl-CoA epimerase: mce.
6. (2R)-Ethylmalonyl-CoA <=> (2S)-Methylsuccinyl-CoA (R09292, EC 5.4.99.63). Catalysed by ethylmalonyl-CoA mutase: AMYBAR_001320.
7. (2S)-Methylsuccinyl-CoA => 2-Methylfumaryl-CoA. Reaction R09293. No gene is listed for this step.
8. 2-Methylfumaryl-CoA <=> L-erythro-3-Methylmalyl-CoA. Reaction R05076. No gene is listed for this step.
9. L-erythro-3-Methylmalyl-CoA <=> Propanoyl-CoA + Glyoxylate. Propanoyl-CoA + Glyoxylate <=> L-erythro-3-Methylmalyl-CoA (R00934, EC 4.1.3.24). Catalysed by malyl-CoA/(S)-citramalyl-CoA lyase: AMYBAR_000058.
10. Glyoxylate <=> L-Malyl-CoA. Reaction R00473 (AMYBAR_000058), as in step 5 of module M00012.
11. L-Malyl-CoA => (S)-Malate. Reaction R10612. No gene is listed for this step.
12. From the product of step 9: Propanoyl-CoA => (S)-Methylmalonyl-CoA. Reaction R01859 (AMYBAR_000838, AMYBAR_000850, AMYBAR_000849), as in step 1 of module M00741.
13. (S)-Methylmalonyl-CoA => (R)-Methylmalonyl-CoA. Reaction R02765 (mce), as in step 2 of module M00741.
14. (R)-Methylmalonyl-CoA => Succinyl-CoA. Reaction R00833 (AMYBAR_000823, scpA), as in step 3 of module M00741.

Reductive citrate cycle (Arnon-Buchanan cycle) (module M00173, partly present)
1. Acetyl-CoA <=> Pyruvate. 2 Reduced ferredoxin + Acetyl-CoA + CO2 + 2 H+ <=> 2 Oxidized ferredoxin + Pyruvate + CoA (R01196, EC 1.2.7.11). Catalysed by 2-oxoglutarate/2-oxoacid ferredoxin oxidoreductase subunit alpha: AMYBAR_000490; 2-oxoglutarate/2-oxoacid ferredoxin oxidoreductase subunit beta: AMYBAR_000489.
2. Pyruvate => Phosphoenolpyruvate. ATP + Pyruvate + Orthophosphate <=> AMP + Phosphoenolpyruvate + Diphosphate (R00206, EC 2.7.9.1). Catalysed by pyruvate, orthophosphate dikinase: AMYBAR_006694.
3. Phosphoenolpyruvate => Oxaloacetate. Reaction R00345. No gene is listed for this step.
- Alternative to steps 2-3: Pyruvate => Oxaloacetate. ATP + Pyruvate + HCO3- <=> ADP + Orthophosphate + Oxaloacetate (R00344, EC 6.4.1.1). Catalysed by pyruvate carboxylase: AMYBAR_001531.
4. Oxaloacetate <=> (S)-Malate. Reaction R00342 (AMYBAR_002975), as in step 10 of module M00009.
5. (S)-Malate <=> Fumarate. Reaction R01082 (AMYBAR_005520, AMYBAR_006409), as in step 9 of module M00009.
6. Fumarate <=> Succinate. Reaction R02164 (sdhA, AMYBAR_005746, AMYBAR_000768, AMYBAR_005745, sdhC, AMYBAR_000770), as in step 8 of module M00009.
7. Succinate <=> Succinyl-CoA. Reaction R00405 (sucD, sucC), as in step 7 of module M00009.
8. Succinyl-CoA <=> 2-Oxoglutarate. Reaction R01197 (AMYBAR_000490, AMYBAR_000489), as in the alternative to steps 4-5 of module M00009.
9. 2-Oxoglutarate <=> Isocitrate. Reaction R00267 (AMYBAR_000746), as in step 3 of module M00009.
10. Isocitrate => cis-Aconitate. Reaction R01900 (AMYBAR_002828), as in step 2 of module M00009.
11. cis-Aconitate => Citrate. Reaction R01325 (AMYBAR_002828), as in step 2 of module M00009.
12. Citrate => (3S)-Citryl-CoA. Reaction R01322. No gene is listed for this step.
13. (3S)-Citryl-CoA => Oxaloacetate + Acetyl-CoA. Reaction R00354. No gene is listed for this step.

Formaldehyde assimilation, serine pathway (module M00346, partly present)
1. Glycine => L-Serine. 5,10-Methylenetetrahydrofolate + Glycine + H2O <=> Tetrahydrofolate + L-Serine (R00945, EC 2.1.2.1). Catalysed by glycine hydroxymethyltransferase: glyA (AMYBAR_006946).
2. L-Serine => Hydroxypyruvate. Reaction R00588. No gene is listed for this step.
3. Hydroxypyruvate => D-Glycerate. Reaction R01388. No gene is listed for this step.
4. D-Glycerate => 2-Phospho-D-glycerate. D-Glycerate + ATP <=> 2-Phospho-D-glycerate + ADP (R08572, EC 2.7.1.165). Catalysed by glycerate 2-kinase: AMYBAR_002000.
5. 2-Phospho-D-glycerate <=> Phosphoenolpyruvate. Reaction R00658 (eno), as in step 9 of module M00001.
6. Phosphoenolpyruvate => Oxaloacetate. Reaction R00345. No gene is listed for this step.
7. Oxaloacetate <=> (S)-Malate. Reaction R00342 (AMYBAR_002975), as in step 10 of module M00009.
8. (S)-Malate => L-Malyl-CoA. Reaction R01256. No gene is listed for this step.
9. L-Malyl-CoA <=> Glyoxylate. Reaction R00473 (AMYBAR_000058), as in step 5 of module M00012.
10. Glyoxylate => Glycine. Reaction R00588. No gene is listed for this step.

Further reactions
- Acetyl-CoA => Malonyl-CoA. ATP + Acetyl-CoA + HCO3- <=> ADP + Orthophosphate + Malonyl-CoA (R00742, EC 6.4.1.2). Catalysed by acetyl-CoA/propionyl-CoA/long-chain acyl-CoA carboxylase, biotin carboxylase, biotin carboxyl carrier protein: AMYBAR_000838.
- 3-Hydroxypropionyl-CoA => Propenoyl-CoA. 3-Hydroxypropionyl-CoA <=> Propenoyl-CoA + H2O (R03045, EC 4.2.1.17). Catalysed by 3-hydroxyacyl-CoA dehydrogenase / enoyl-CoA hydratase / 3-hydroxybutyryl-CoA epimerase: AMYBAR_006279.
- 3-Methylfumaryl-CoA => (3S)-Citramalyl-CoA. 3-Methylfumaryl-CoA + H2O <=> (3S)-Citramalyl-CoA (R09282, EC 4.2.1.153). Catalysed by 3-methylfumaryl-CoA hydratase: AMYBAR_001928.
- (3S)-Citramalyl-CoA <=> Acetyl-CoA + Pyruvate (R00237, EC 4.1.3.25). Catalysed by malyl-CoA/(S)-citramalyl-CoA lyase: AMYBAR_000058.
- Crotonoyl-CoA <=> (S)-3-Hydroxybutanoyl-CoA. (S)-3-Hydroxybutanoyl-CoA <=> Crotonoyl-CoA + H2O (R03026, EC 4.2.1.17). Catalysed by 3-hydroxyacyl-CoA dehydrogenase / enoyl-CoA hydratase / 3-hydroxybutyryl-CoA epimerase: AMYBAR_006279.
- (S)-3-Hydroxybutanoyl-CoA <=> Acetoacetyl-CoA. (S)-3-Hydroxybutanoyl-CoA + NAD+ <=> Acetoacetyl-CoA + NADH + H+ (R01975, EC 1.1.1.35). Catalysed by 3-hydroxyacyl-CoA dehydrogenase / enoyl-CoA hydratase / 3-hydroxybutyryl-CoA epimerase: AMYBAR_006279.
- (S)-Malate <=> Pyruvate. (S)-Malate + NAD+ <=> Pyruvate + CO2 + NADH + H+ (R00214, EC 1.1.1.38). Catalysed by malate dehydrogenase (oxaloacetate-decarboxylating): AMYBAR_006317, AMYBAR_006763.
- Acetate => Acetyl-CoA. ATP + Acetate + CoA <=> AMP + Diphosphate + Acetyl-CoA (R00235, EC 6.2.1.1). Catalysed by acetyl-CoA synthetase: AMYBAR_002791, AMYBAR_002938, AMYBAR_003381, acs (AMYBAR_006977).
- 10-Formyltetrahydrofolate => 5,10-Methenyltetrahydrofolate. 5,10-Methenyltetrahydrofolate + H2O <=> 10-Formyltetrahydrofolate + H+ (R01655, EC 3.5.4.9). Catalysed by methylenetetrahydrofolate dehydrogenase (NADP+) / methenyltetrahydrofolate cyclohydrolase: AMYBAR_000738, AMYBAR_005642.
- 5,10-Methenyltetrahydrofolate => 5,10-Methylenetetrahydrofolate. 5,10-Methylenetetrahydrofolate + NADP+ <=> 5,10-Methenyltetrahydrofolate + NADPH (R01220, EC 1.5.1.5). Catalysed by methylenetetrahydrofolate dehydrogenase (NADP+) / methenyltetrahydrofolate cyclohydrolase: AMYBAR_000738, AMYBAR_005642.
- 5,10-Methylenetetrahydrofolate => 5-Methyltetrahydrofolate. 5-Methyltetrahydrofolate + NAD+ <=> 5,10-Methylenetetrahydrofolate + NADH + H+ (R07168, EC 1.5.1.54). Catalysed by methylenetetrahydrofolate reductase (NADH): AMYBAR_002613, AMYBAR_005769.
- Propanoyl-CoA => Propenoyl-CoA. Propanoyl-CoA + Oxygen <=> Propenoyl-CoA + Hydrogen peroxide (R12356, EC 1.3.3.6). Catalysed by acyl-CoA oxidase: AMYBAR_006424.
- 3-Oxopropanoate => Acetyl-CoA. 3-Oxopropanoate + CoA + NAD+ <=> Acetyl-CoA + CO2 + NADH + H+ (R00705, EC 1.2.1.18, 1.2.1.27). Catalysed by malonate-semialdehyde dehydrogenase (acetylating) / methylmalonate-semialdehyde dehydrogenase: AMYBAR_001821, AMYBAR_003782.
- 3-Oxopropanoate => Acetyl-CoA. 3-Oxopropanoate + CoA + NADP+ <=> Acetyl-CoA + CO2 + NADPH + H+ (R00706, EC 1.2.1.18). Catalysed by malonate-semialdehyde dehydrogenase (acetylating) / methylmalonate-semialdehyde dehydrogenase: AMYBAR_001821, AMYBAR_003782.
- 2-Dehydro-3-deoxy-D-gluconate => 2-Dehydro-3-deoxy-6-phospho-D-gluconate. ATP + 2-Dehydro-3-deoxy-D-gluconate <=> ADP + 2-Dehydro-3-deoxy-6-phospho-D-gluconate (R01541, EC 2.7.1.45). Catalysed by 2-dehydro-3-deoxygluconokinase: AMYBAR_001953, AMYBAR_004338.
- D-Ribose 5-phosphate <=> 5-Phospho-alpha-D-ribose 1-diphosphate. ATP + D-Ribose 5-phosphate <=> AMP + 5-Phospho-alpha-D-ribose 1-diphosphate (R01049, EC 2.7.6.1). Catalysed by ribose-phosphate pyrophosphokinase: AMYBAR_004378, AMYBAR_006505.
- 2-Oxoglutarate <=> L-Glutamate. L-Glutamate + NADP+ + H2O <=> 2-Oxoglutarate + Ammonia + NADPH + H+ (R00248, EC 1.4.1.3). Catalysed by glutamate dehydrogenase (NAD(P)+): AMYBAR_004421.
- L-Glutamate => L-threo-3-Methylaspartate. L-threo-3-Methylaspartate <=> L-Glutamate (R00262, EC 5.4.99.1). Catalysed by methylaspartate mutase sigma subunit: AMYBAR_005273, AMYBAR_006057; methylaspartate mutase epsilon subunit: AMYBAR_005272, AMYBAR_006056.
- (Z)-But-2-ene-1,2,3-tricarboxylate <=> (2S,3R)-3-Hydroxybutane-1,2,3-tricarboxylate. (2S,3R)-3-Hydroxybutane-1,2,3-tricarboxylate <=> (Z)-But-2-ene-1,2,3-tricarboxylate + H2O (R04425, EC 4.2.1.99). Catalysed by aconitate hydratase A / 2-methylisocitrate dehydratase: AMYBAR_002828.
- Pyruvate => Acetyl-CoA. Pyruvate + CoA + NAD+ <=> Acetyl-CoA + CO2 + NADH + H+ (R00209, EC 1.2.1.104). Catalysed by pyruvate dehydrogenase E1 component subunit alpha: AMYBAR_002937; pyruvate dehydrogenase E1 component: aceE (AMYBAR_005930); dihydrolipoyl dehydrogenase: lpdA; pyruvate dehydrogenase E2 component (dihydrolipoyllysine-residue acetyltransferase): sucB (AMYBAR_005875).
- Butanoyl-CoA => Crotonoyl-CoA. Butanoyl-CoA + FAD <=> FADH2 + Crotonoyl-CoA (R01175, EC 1.3.3.6). Catalysed by acyl-CoA oxidase: AMYBAR_006424.
- (S)-3-Hydroxybutanoyl-CoA <=> Acetoacetyl-CoA. (S)-3-Hydroxybutanoyl-CoA + NADP+ <=> Acetoacetyl-CoA + NADPH + H+ (R01976, EC 1.1.1.157). Catalysed by 3-hydroxybutyryl-CoA dehydrogenase: AMYBAR_003730, AMYBAR_004663, AMYBAR_007246.
- 2-Oxoglutarate => Succinyl-CoA. 2-Oxoglutarate + CoA + NAD+ <=> Succinyl-CoA + CO2 + NADH + H+ (R08549, EC 1.2.1.105). Catalysed by dihydrolipoyl dehydrogenase: lpdA; multifunctional 2-oxoglutarate metabolism enzyme: AMYBAR_006314.
- alpha-D-Glucose 6-phosphate <=> beta-D-Fructose 6-phosphate (R02740, EC 5.3.1.9). Catalysed by glucose-6-phosphate isomerase: AMYBAR_004235.
- L-Serine => Ammonia + Pyruvate. L-Serine <=> Pyruvate + Ammonia (R00220, EC 4.3.1.17, 4.3.1.19). Catalysed by L-serine dehydratase: AMYBAR_005991; threonine dehydratase: AMYBAR_000045, ilvA (AMYBAR_005365), ilvA (AMYBAR_006433).
- Formate => CO2. Formate + NAD+ <=> H+ + CO2 + NADH (R00519, EC 1.17.1.9). Catalysed by formate dehydrogenase major subunit: fdhF (AMYBAR_002289), fdh (AMYBAR_003417), fdh (AMYBAR_004133); formate dehydrogenase iron-sulfur subunit: AMYBAR_002290, AMYBAR_003416, AMYBAR_004132; formate dehydrogenase subunit delta: AMYBAR_002288; formate dehydrogenase subunit gamma: AMYBAR_002291.
- D-Gluconic acid => 6-Phospho-D-gluconate. ATP + D-Gluconic acid <=> ADP + 6-Phospho-D-gluconate (R01737, EC 2.7.1.12). Catalysed by gluconokinase: AMYBAR_001044.
- Formaldehyde => Formate. Formaldehyde + NAD+ + H2O <=> Formate + NADH + H+ (R00604, EC 1.2.1.46). Catalysed by glutathione-independent formaldehyde dehydrogenase: fdhA (AMYBAR_003532).
- Formaldehyde => Formate. S-(Hydroxymethyl)glutathione + NAD+ <=> S-Formylglutathione + NADH + H+ (R06983, EC 1.1.1.284). Catalysed by S-(hydroxymethyl)glutathione dehydrogenase / alcohol dehydrogenase: AMYBAR_005694.
- D-Glucono-1,5-lactone => D-Gluconic acid. D-Glucono-1,5-lactone + H2O <=> D-Gluconic acid (R01519, EC 3.1.1.17). Catalysed by gluconolactonase: AMYBAR_002421.

Other genes on the map
- AMYBAR_004794: glucose 1-dehydrogenase [K22969; EC 1.1.1.47]

Modules complete in this genome
- Serine biosynthesis, glycerate-3P => serine (M00020)
- Cysteine biosynthesis, serine => cysteine (M00021)
- Citrate cycle, first carbon oxidation, oxaloacetate => 2-oxoglutarate (M00010)
- Citrate cycle, second carbon oxidation, 2-oxoglutarate => oxaloacetate (M00011)
- Glyoxylate cycle (M00012)
- Glycolysis, core module involving three-carbon compounds (M00002)
- Pentose phosphate pathway (Pentose phosphate cycle) (M00004)
- PRPP biosynthesis, ribose-5P => PRPP (M00005)
- Pentose phosphate pathway, oxidative phase, glucose-6P => ribulose-5P (M00006)
- Glycolysis (Embden-Meyerhof pathway), glucose => pyruvate (M00001)
- Pentose phosphate pathway, non-oxidative phase, fructose-6P => ribose-5P (M00007)
- Entner-Doudoroff pathway, glucose-6P => glyceraldehyde-3P + pyruvate (M00008)
- Citrate cycle (TCA cycle, Krebs cycle) (M00009)
- Propanoyl-CoA metabolism, propanoyl-CoA => succinyl-CoA (M00741)
- Glycine cleavage system (M00621)
- Pyruvate oxidation, pyruvate => acetyl-CoA (M00307)
